AGORA2 Salmonella enterica subsp enterica serovar Newport str CVM N18486: Nucleotide salvage pathway
Organism: Salmonella enterica subsp enterica serovar Newport str CVM N18486
4 reactions and 6 genes.

- Adenine + 5-Phospho-alpha-D-ribose 1-diphosphate → AMP + Diphosphate in the cytosol. Adenine Phosphoribosyltransferase (EC 2.4.2.7, 2.4.2.8), encoded by WP_000127350.1 or SEEN486_RS11865.
- Guanine + 5-Phospho-alpha-D-ribose 1-diphosphate → GMP + Diphosphate in the cytosol. Guanine Phosphoribosyltransferase (EC 2.4.2.22, 2.4.2.7, 2.4.2.8), encoded by SEEN486_RS10245 or SEEN486_RS11030.
- Hypoxanthine + 5-Phospho-alpha-D-ribose 1-diphosphate → IMP + Diphosphate in the cytosol. Hypoxanthine Phosphoribosyltransferase (Hypoxanthine) (EC 2.4.2.8), encoded by SEEN486_RS10245.
- 5-Phospho-alpha-D-ribose 1-diphosphate + uracil → Diphosphate + UMP in the cytosol. uracil phosphoribosyltransferase (EC 2.4.2.9), encoded by unknown gene and (WP_000706208.1 or SEEN486_RS21905).